Propanoate metabolism in Bifidobacterium longum subsp. infantis
Subsystem of Bifidobacterium longum infantis ATCC 15697 (SysBioengLab/iLR578), a genome-scale metabolic model of Bifidobacterium longum subsp. infantis. It holds 3 reactions and 3 genes.

1. 2-Oxobutanoate formate lyase (OBTFL), EC 2.3.1.54
   2-Oxobutanoate + CoA => Formate + Propanoyl-CoA  (cytosol)
   Genes: Blon_1715
   KEGG R06987

2. Phosphate acetyltransferase (PTA2), EC 2.3.1.8
   phosphate + Propanoyl-CoA => CoA + Propanoyl phosphate  (cytosol)
   Genes: Blon_1730
   KEGG R00921

3. Propionate kinase (PPAKr), EC 2.7.2.1
   ADP + Propanoyl phosphate <=> ATP + propionate  (cytosol)
   Genes: Blon_1731